One subsystem of AGORA 1.03 Enterococcus phoeniculicola ATCC BAA-412, a genome-scale metabolic model of Enterococcus phoeniculicola ATCC BAA-412: 23 reactions and 17 genes.

- 2 ATP + L-glutamine + H2O + Bicarbonate → 2 ADP + Carbamoyl phosphate + L-glutamate(1-) + 2 H+ + phosphate in the cytosol. Carbamoyl-Phosphate Synthase (Glutamine-Hydrolysing) (EC 6.3.5.5), encoded by 1158610.3.peg.985 or 1158610.3.peg.986.
- L-aspartate(1-) + Carbamoyl phosphate → N-Carbamoyl-L-aspartate + H+ + phosphate in the cytosol. aspartate carbamoyltransferase (EC 2.1.3.2), encoded by 1158610.3.peg.983.
- (S)-dihydroorotate + H2O ⇌ N-Carbamoyl-L-aspartate + H+ in the cytosol. Dihydroorotase (EC 3.5.2.3), encoded by 1158610.3.peg.984.
- ATP + L-glutamine + H2O + UTP → ADP + CTP + L-glutamate(1-) + 2 H+ + phosphate in the cytosol. CTP Synthase (Glutamine) (EC 6.3.4.2), encoded by 1158610.3.peg.312.
- (S)-dihydroorotate + Ubiquinone-8 → Orotate + Ubiquinol-8 in the cytosol. dihydoorotic acid dehydrogenase (quinone8), encoded by 1158610.3.peg.987 or 1158610.3.peg.988.
- Orotate + 5-Phospho-alpha-D-ribose 1-diphosphate → Orotidine 5-phosphate + Diphosphate in the cytosol. Orotidine-5-phosphate pyrophosphate phosphoribosyltransferase, encoded by 1158610.3.peg.990.
- H+ + Orotidine 5-phosphate → CO2 + UMP in the cytosol. Orotidine-5-Phosphate Decarboxylase (EC 4.1.1.23), encoded by 1158610.3.peg.989.
- (S)-dihydroorotate + Menaquinone 8 → Menaquinol 8 + Orotate in the cytosol. dihydroorotic acid (menaquinone-8), encoded by 1158610.3.peg.987 or 1158610.3.peg.988.
- ATP + Uridine → ADP + H+ + UMP in the cytosol. Uridine Kinase (ATP:Uridine) (EC 2.7.1.213, 2.7.1.48), encoded by g.30366.CDS.282.
- Cytidine + dCTP → CMP + dCDP + H+ in the cytosol. cytidine kinase (dCTP:Cytidine), encoded by g.30366.CDS.282.
- Cytidine + dUTP → CMP + dUDP + H+ in the cytosol. cytidine kinase (dUTP:Cytidine), encoded by g.30366.CDS.282.
- Cytidine + dATP → CMP + dADP + H+ in the cytosol. cytidine kinase (dATP:Cytidine), encoded by g.30366.CDS.282.
- Cytidine + dGTP → CMP + dGDP + H+ in the cytosol. cytidine kinase (dGTP:Cytidine), encoded by g.30366.CDS.282.
- Cytidine + dTTP → CMP + dTDP + H+ in the cytosol. cytidine kinase (dTTP:Cytidine), encoded by g.30366.CDS.282.
- GTP + Uridine → GDP + H+ + UMP in the cytosol. uridine kinase (GTP:Uridine) (EC 2.7.1.48), encoded by g.30366.CDS.282.
- ITP(3-) + Uridine → H+ + IDP(3-) + UMP in the cytosol. Urik3 (EC 2.7.1.48), encoded by g.30366.CDS.282.
- Uridine + UTP → H+ + UDP + UMP in the cytosol. uridine kinase (UTP:Uridine), encoded by g.30366.CDS.282.
- dCTP + Uridine → dCDP + H+ + UMP in the cytosol. uridine kinase (dCTP:Uridine), encoded by g.30366.CDS.282.
- dUTP + Uridine → dUDP + H+ + UMP in the cytosol. uridine kinase (dUTP:Uridine), encoded by g.30366.CDS.282.
- dATP + Uridine → dADP + H+ + UMP in the cytosol. uridine kinase (dATP:Uridine), encoded by g.30366.CDS.282.
- dGTP + Uridine → dGDP + H+ + UMP in the cytosol. uridine kinase (dGTP:Uridine), encoded by g.30366.CDS.282.
- dTTP + Uridine → dTDP + H+ + UMP in the cytosol. uridine kinase (dTTP:Uridine), encoded by g.30366.CDS.282.
- alpha-D-Ribose 5-phosphate + uracil ⇌ H2O + Pseudouridine 5-phosphate in the cytosol. yUMP synthetase, encoded by (g.30366.CDS.3084 and (g.30366.CDS.451 or g.30366.CDS.2518)) or (unknown gene and g.30366.CDS.1908 and unknown genes and g.30366.CDS.1059 and (g.30366.CDS.3257 or g.30366.CDS.783)).

Subsystem: Pyrimidine synthesis